MetaCyc:pyridoxal 5'-phosphate salvage II (plants) in Arabidopsis thaliana
Subsystem of Model Exported from COBRA Toolbox (emilpaulitz/PCM), a genome-scale metabolic model of Arabidopsis thaliana. It holds 7 reactions and 2 genes.

1. pyridoxamine-5'-phosphate:oxygen oxidoreductase (deaminating), EC 1.4.3.5
   H2O, water + O2, oxygen + H+, proton + Pyridoxamine phosphate -> Ammonia + Hydrogen peroxide + Pyridoxal phosphate  (chloroplast)
   Genes: PPOX
   Note: Imported from aragem model, gpr from Uniprot

2. pyridoxine 5'-phosphate:oxygen oxidoreductase, EC 1.4.3.5
   O2, oxygen + Pyridoxine phosphate -> Hydrogen peroxide + Pyridoxal phosphate  (chloroplast)
   Genes: PPOX
   Note: Imported from aragem model, gpr from Uniprot

3. pyridoxine:NADP+ 4-oxidoreductase, EC 1.1.1.65
   NADP+ + Pyridoxine <-> NADPH + H+, proton + Pyridoxal  (chloroplast)
   Genes: PLR1
   Note: Imported from aragem model, gpr from Uniprot

4. ATP:pyridoxal 5'-phosphotransferase, EC 2.7.1.35
   Adenosine 5-triphosphate + H+, proton + Pyridoxal -> Adenosine 5-diphosphate + Pyridoxal phosphate  (chloroplast)
   Note: Imported from aragem model, gpr from Uniprot

5. ATP:pyridoxine 5'-phosphotransferase, EC 2.7.1.35
   Adenosine 5-triphosphate + H+, proton + Pyridoxine -> Adenosine 5-diphosphate + Pyridoxine phosphate  (chloroplast)
   Note: Imported from aragem model, gpr from Uniprot

6. pyridoxine-5'-phosphate phosphohydrolase, EC 3.1.3.74
   H2O, water + Pyridoxine phosphate -> Orthophosphate + 2 H+, proton + Pyridoxine  (chloroplast)
   Note: Imported from aragem model, gpr from Uniprot

7. ATP:pyridoxal 5'-phosphotransferase, EC 2.7.1.35
   Adenosine 5-triphosphate + H+, proton + Pyridoxamine -> Adenosine 5-diphosphate + Pyridoxamine phosphate  (chloroplast)
   Note: Imported from aragem model, gpr from Uniprot